A KEGG organism pathway
Organism: Enterobacter sp. YSU (Prokaryotes > Bacteria > Enterobacteria > Enterobacter)
The steps and any description are KEGG's general ones. This genome's genes are matched to them by orthology.
Only part of this genome's gene assignments is listed here.

Reactions
* Propenoyl-CoA <=> 3-Hydroxypropionyl-CoA. 3-Hydroxypropionyl-CoA <=> Propenoyl-CoA + H2O (R03045, EC 4.2.1.17). Catalysed by enoyl-CoA hydratase: H2Z33_20265; 3-hydroxyacyl-CoA dehydrogenase / enoyl-CoA hydratase / 3-hydroxybutyryl-CoA epimerase: fadJ (H2Z33_15515); 3-hydroxyacyl-CoA dehydrogenase / enoyl-CoA hydratase / 3-hydroxybutyryl-CoA epimerase / enoyl-CoA isomerase: fadB (H2Z33_08855).
* (Z)-But-2-ene-1,2,3-tricarboxylate <=> (2S,3R)-3-Hydroxybutane-1,2,3-tricarboxylate. (2S,3R)-3-Hydroxybutane-1,2,3-tricarboxylate <=> (Z)-But-2-ene-1,2,3-tricarboxylate + H2O (R04425, EC 4.2.1.99). Catalysed by aconitate hydratase 2 / 2-methylisocitrate dehydratase: acnB (H2Z33_04155); aconitate hydratase A / 2-methylisocitrate dehydratase: acnA (H2Z33_18730).
* (2S,3R)-3-Hydroxybutane-1,2,3-tricarboxylate <=> Succinate. (2S,3R)-3-Hydroxybutane-1,2,3-tricarboxylate <=> Pyruvate + Succinate (R00409, EC 4.1.3.30). Catalysed by isocitrate/methylisocitrate lyase: aceA (H2Z33_06385).
* Propanoyl-CoA <=> Propionyladenylate. Propionyladenylate + CoA <=> AMP + Propanoyl-CoA (R00926, EC 6.2.1.1). Catalysed by acetyl-CoA synthetase: acs (H2Z33_06100).
* Propionyladenylate <=> Propanoate. ATP + Propanoate <=> Diphosphate + Propionyladenylate (R01354, EC 6.2.1.1). Catalysed by acetyl-CoA synthetase: acs.
* Propanoyl phosphate <=> Propanoyl-CoA. Propanoyl-CoA + Orthophosphate <=> Propanoyl phosphate + CoA (R00921, EC 2.3.1.8). Catalysed by phosphate acetyltransferase: pta (H2Z33_15720).
* 2-Oxobutanoate <=> Propanoyl-CoA. 2-Oxobutanoate + CoA <=> Propanoyl-CoA + Formate (R06987, EC 2.3.1.54). Catalysed by formate C-acetyltransferase: pflB (H2Z33_11290), pflB (H2Z33_23070).
* Enzyme N6-(dihydrolipoyl)lysine => Enzyme N6-(lipoyl)lysine. Enzyme N6-(dihydrolipoyl)lysine + NAD+ <=> Enzyme N6-(lipoyl)lysine + NADH + H+ (R07618, EC 1.8.1.4). Catalysed by dihydrolipoyl dehydrogenase: lpdA (H2Z33_04170).
* Propanoate <=> Propanoyl phosphate. ATP + Propanoate <=> ADP + Propanoyl phosphate (R01353, EC 2.7.2.1, 2.7.2.15). Catalysed by acetate kinase: ackA (H2Z33_15725); propionate kinase: tdcD (H2Z33_11285).
* Acetyl-CoA => Malonyl-CoA. ATP + Acetyl-CoA + HCO3- <=> ADP + Orthophosphate + Malonyl-CoA (R00742, EC 6.4.1.2). Catalysed by acetyl-CoA carboxylase, biotin carboxylase subunit: accC (H2Z33_10595); acetyl-CoA carboxylase carboxyl transferase subunit beta: accD (H2Z33_15600); acetyl-CoA carboxylase biotin carboxyl carrier protein: accB (H2Z33_10600).
* Succinate <=> Succinyl-CoA. ATP + Succinate + CoA <=> ADP + Orthophosphate + Succinyl-CoA (R00405, EC 6.2.1.5). Catalysed by succinyl-CoA synthetase alpha subunit: sucD (H2Z33_01220); succinyl-CoA synthetase beta subunit: sucC (H2Z33_01225).
* Glycerone phosphate => Methylglyoxal. Glycerone phosphate <=> Methylglyoxal + Orthophosphate (R01016, EC 4.2.3.3). Catalysed by methylglyoxal synthase: mgsA (H2Z33_22810).
* Methylglyoxal => Hydroxyacetone. Methylglyoxal + NADPH + H+ <=> Hydroxyacetone + NADP+ (R02528, EC 1.1.1.-). Catalysed by NADP-dependent alcohol dehydrogenase: yqhD (H2Z33_12365).

The pathway described above: Propanoate metabolism - Enterobacter sp. YSU
KEGG pathway enty00640
Class: Metabolism > Carbohydrate metabolism
